Oxidative phosphorylation in Staphylococcus hominis subsp. hominis C80
Subsystem of AGORA 1.03 Staphylococcus hominis subsp. hominis C80, a genome-scale metabolic model of Staphylococcus hominis subsp. hominis C80. It holds 3 reactions and 5 genes.

reaction | equation | compartment | EC | gene rule | PMID
CCOuq: Cytochrome Cbb3 oxidase (Ubiquinol) | 4 H+ [cytosol] + 0.5 O2 [cytosol] + Ubiquinol-8 [cytosol] => H2O [cytosol] + 4 H+ [extracellular space] + Ubiquinone-8 [cytosol] | several | - | 435837.3.peg.1810 and 435837.3.peg.1811 and 435837.3.peg.1812 and 435837.3.peg.1813 | -
CYOmq: Cytochrome oxidase, proton pump (Menaquinol) | 4 H+ [cytosol] + Menaquinol 8 [cytosol] + 0.5 O2 [cytosol] => H2O [cytosol] + 4 H+ [extracellular space] + Menaquinone 8 [cytosol] | several | - | 435837.3.peg.1810 and 435837.3.peg.1811 and 435837.3.peg.1812 and 435837.3.peg.1813 | -
PPA: Inorganic Diphosphatase | H2O + Diphosphate => H+ + 2 phosphate | cytosol | 3.6.1.1 | g.1455.peg.2133 | -